Pyruvate metabolism in Clostridium botulinum A str. ATCC 19397
Subsystem of AGORA 1.03 Clostridium botulinum A str. ATCC 19397, a genome-scale metabolic model of Clostridium botulinum A str. ATCC 19397. It holds 19 reactions and 25 genes.

1. aldehyde dehydrogenase (aminoacetaldehyde, nad[c]) (AACGLYDH)
   Aminoacetaldehyde + H2O + NAD+ <-> Glycine + 2 H+ + NADH  (cytosol)
   Genes: g.1488.peg.772

2. acetate kinase (ACKr), EC 2.7.2.1, 2.7.2.15
   acetate + ATP <-> Acetyl phosphate + ADP  (cytosol)
   Genes: g.1488.peg.1546

3. phosphotransacetylase (PTAr), EC 2.3.1.8
   Acetyl-CoA + phosphate <-> Acetyl phosphate + CoA  (cytosol)
   Genes: g.1488.peg.1464

4. alcohol dehydrogenase (glycerol) (ALCD19), EC 1.1.1.21, 1.1.1.72
   D-Glyceraldehyde + H+ + NADH <-> Glycerol + NAD+  (cytosol)
   Genes: g.1488.peg.1665 or g.1488.peg.2009

5. alcohol dehydrogenase (butanol) (ALCD4), EC 1.1.1, 1.1.1.-
   butanol + NAD+ <-> Butanal + H+ + NADH  (cytosol)
   Genes: g.1488.peg.245

6. Hydroxyacylglutathione Hydrolase (GLYOX), EC 3.1.2.6
   H2O + (R)-S-lactoylglutathionate(1-) -> Reduced glutathione + H+ + (R)-lactate  (cytosol)
   Genes: g.1488.peg.2469

7. D-Lactate dehydrogenase irreversible (D_LACD)
   2 Ferricytochrome c + (R)-lactate -> 2 Ferrocytochrome C + 2 H+ + pyruvate  (cytosol)
   Genes: g.1488.peg.2852 or g.1488.peg.2949

8. D-Lactate Dehydrogenase (LDH_D), EC 1.1.1.28
   (R)-lactate + NAD+ <-> H+ + NADH + pyruvate  (cytosol)
   Genes: ((g.1488.peg.2852 or g.1488.peg.2949)) or ((g.1488.peg.2949 or g.1488.peg.2852))

9. pyruvate formate lyase (PFL), EC 2.3.1.54
   CoA + pyruvate -> Acetyl-CoA + Formate  (cytosol)
   Genes: ((g.1488.peg.1635 or g.1488.peg.2084 or g.1488.peg.2199)) or ((g.1488.peg.2352 or g.1488.peg.2254 or g.1488.peg.1113))

10. acetaldehyde dehydrogenase (acetylating) (ACALD), EC 1.2.1.10
   acetaldehyde + CoA + NAD+ <-> Acetyl-CoA + H+ + NADH  (cytosol)
   Genes: g.1488.peg.1552 or g.1488.peg.1819 or g.1488.peg.2009

11. Acetyl-CoA:carbon-dioxide ligase (ADP-forming) (ACCOACL)
   Acetyl-CoA + Carboxybiotin-carboxyl-carrier protein -> Holocarboxylase (biotin covalent bound to Lys residue of apoC) + Malonyl-CoA  (cytosol)
   Genes: (g.1488.peg.2886) and (g.1488.peg.2654)

12. Pyruvate-flavodoxin oxidoreductase (EC 1.2.7.-) (POR4)
   Acetyl-CoA + CO2 + Reduced ferredoxin <-> CoA + Oxidized ferredoxin + H+ + pyruvate  (cytosol)
   Genes: g.1488.peg.1135 or g.1488.peg.384

13. D-lactate dehydrogenase (LDH_D2)
   (R)-lactate + Ubiquinone-8 -> pyruvate + Ubiquinol-8  (cytosol)
   Genes: g.1488.peg.2852 or g.1488.peg.2949

14. S lactate acetaldehyde lyase formate forming, irreversible (LACLi)
   (S)-lactate -> acetaldehyde + Formate  (cytosol)
   Genes: g.1488.peg.609

15. L-Lactate dehydrogenase, irreversible (L_LACD)
   2 Ferricytochrome c + (S)-lactate -> 2 Ferrocytochrome C + 2 H+ + pyruvate  (cytosol)
   Genes: g.1488.peg.705

16. L-Lactate dehydrogenase (ubiquinone) (L_LACD2), EC 1.1.2.3
   (S)-lactate + Ubiquinone-8 -> pyruvate + Ubiquinol-8  (cytosol)
   Genes: g.1488.peg.705

17. L-Lactate dehydrogenase (menaquinone) (L_LACD3), EC 1.1.2.3
   (S)-lactate + Menaquinone 8 -> Menaquinol 8 + pyruvate  (cytosol)
   Genes: g.1488.peg.705

18. Malic Enzyme (NADP) (ME2), EC 1.1.1.40
   (S)-malate(2-) + NADP+ -> CO2 + NADPH + pyruvate  (cytosol)
   Genes: g.1488.peg.1969

19. Pyrophosphate:acetate phosphotransferase (PPIACPT)
   acetate + Diphosphate -> Acetyl phosphate + phosphate  (cytosol)
   Genes: g.1488.peg.1770

Genes: g.1488.peg.772, g.1488.peg.1552, g.1488.peg.1819, g.1488.peg.2009, g.1488.peg.2886, g.1488.peg.2654, g.1488.peg.1546, g.1488.peg.1665, g.1488.peg.245, g.1488.peg.2852, g.1488.peg.2949, g.1488.peg.2469, g.1488.peg.609, g.1488.peg.705, g.1488.peg.1969, g.1488.peg.1635, g.1488.peg.2084, g.1488.peg.2199, g.1488.peg.2352, g.1488.peg.2254, g.1488.peg.1113, g.1488.peg.1135, g.1488.peg.384, g.1488.peg.1770, g.1488.peg.1464